G_Glutamate metabolism;Nitrogen metabolism in an organism or community that the file does not name
Subsystem of nies144 (asaldivar93/haematococcus_lacustris), a genome-scale metabolic model of an organism or community that the file does not name. It holds 3 reactions and 1 gene.

reaction | equation | compartment | EC | gene rule | PMID
glutamate---ammonia ligase, mitochondria | ATP + L-Glutamate + Ammonium → ADP + L-Glutamine + H+ + Phosphate | mitochondrion | 6.3.1.2 | GFH11855.1 | -
glutamate---ammonia ligase, chloroplast | ATP + L-Glutamate + Ammonium → ADP + L-Glutamine + H+ + Phosphate | chloroplast | 6.3.1.2 | GFH11855.1 | -
glutamate synthase (NADH) | 2-Oxoglutarate + L-Glutamine + H+ + NADH → 2 L-Glutamate + NAD+ | chloroplast | 1.4.1.14 | - | -